Cardiolipin Biosynthesis CL(i-12:0/i-21:0/i-24:0/i-19:0) (SMP0054289, PW055197)

Organism: Homo sapiens
Category: Disease

Description
Cardiolipin (CL) is an important component of the inner mitochondrial membrane where it constitutes about 20% of the total lipid composition. It is essential for the optimal function of numerous enzymes that are involved in mitochondrial energy metabolism. (Wikipedia) Cardiolipin biosynthesis occurs mainly in the mitochondria, but there also exists an alternative synthesis route for CDP-diacylglycerol that takes place in the endoplasmic reticulum. This second route may supplement this pathway. All membrane-localized enzymes are coloured dark green in the image. First, dihydroxyacetone phosphate (or glycerone phosphate) from glycolysis is used by the cytosolic enzyme glycerol-3-phosphate dehydrogenase [NAD(+)] to synthesize sn-glycerol 3-phosphate. Second, the mitochondrial outer membrane enzyme glycerol-3-phosphate acyltransferase esterifies an acyl-group to the sn-1 position of sn-glycerol 3-phosphate to form 1-acyl-sn-glycerol 3-phosphate (lysophosphatidic acid or LPA). Third, the enzyme 1-acyl-sn-glycerol-3-phosphate acyltransferase converts LPA into phosphatidic acid (PA or 1,2-diacyl-sn-glycerol 3-phosphate) by esterifying an acyl-group to the sn-2 position of the glycerol backbone. PA is then transferred to the inner mitochondrial membrane to continue cardiolipin synthesis. Fourth, magnesium-dependent phosphatidate cytidylyltransferase catalyzes the conversion of PA into CDP-diacylglycerol. Fifth, CDP-diacylglycerol--glycerol-3-phosphate 3-phosphatidyltransferase synthesizes phosphatidylglycerophosphate (PGP). Sixth, phosphatidylglycerophosphatase and protein-tyrosine phosphatase dephosphorylates PGP to form phosphatidylglycerol (PG). Last, cardiolipin synthase catalyzes the synthesis of cardiolipin by transferring a phosphatidyl group from a second CDP-diacylglycerol to PG. It requires a divalent metal cation cofactor. Newly synthesized cardiolipins undergo remodeling, a process carried out by the enzyme tafazzin. A mutated tafazzin gene disrupts this post-synthetic remodeling and causes Barth syndrome (BTHS), an X-linked human disease (PMID: 16973164). BTHS patients seem to lack acyl specificity and consequently, many potential cardiolipin species can exist (PMID: 16226238).

Proteins
Phosphatidate cytidylyltransferase 2 (CDS2, O95674); Cardiolipin synthase (CRLS1, Q9UJA2); CDP-diacylglycerol--glycerol-3-phosphate 3-phosphatidyltransferase, mitochondrial (PGS1, Q32NB8); Glycerol-3-phosphate acyltransferase 1, mitochondrial (GPAM, Q9HCL2); Glycerol-3-phosphate dehydrogenase [NAD(+)], cytoplasmic (GPD1, P21695); Phosphatidylglycerophosphatase and protein-tyrosine phosphatase 1 (PTPMT1, Q8WUK0); 1-acyl-sn-glycerol-3-phosphate acyltransferase epsilon (AGPAT5, Q9NUQ2)

Metabolites
CDP-DG(i-12:0/i-21:0); CDP-DG(i-24:0/i-19:0); CL(i-12:0/i-21:0/i-24:0/i-19:0); Coenzyme A; Cytidine monophosphate; Cytidine triphosphate; Dihydroxyacetone phosphate; Glycerol 3-phosphate; Hydrogen Ion; Isododecanoyl-CoA; Isoheneicosanoyl-CoA; LPA(i-12:0/0:0); NAD; NADH; PA(i-12:0/i-21:0); PG(i-12:0/i-21:0); PGP(i-12:0/i-21:0); Phosphate; Pyrophosphate; Water

Steps
1. NADH + Dihydroxyacetone phosphate + Hydrogen Ion => NAD + Glycerol 3-phosphate; catalysed by Glycerol-3-phosphate dehydrogenase [NAD(+)], cytoplasmic (GPD1)
2. Isododecanoyl-CoA + Glycerol 3-phosphate => Coenzyme A + LPA(i-12:0/0:0); catalysed by Glycerol-3-phosphate acyltransferase 1, mitochondrial (GPAM)
3. LPA(i-12:0/0:0) + Isoheneicosanoyl-CoA => Coenzyme A + PA(i-12:0/i-21:0); catalysed by 1-acyl-sn-glycerol-3-phosphate acyltransferase epsilon (AGPAT5)
4. Cytidine triphosphate + PA(i-12:0/i-21:0) => CDP-DG(i-12:0/i-21:0) + Pyrophosphate; catalysed by Phosphatidate cytidylyltransferase 2 (CDS2); EC 2.7.7.41
5. CDP-DG(i-12:0/i-21:0) + Glycerol 3-phosphate => Cytidine monophosphate + PGP(i-12:0/i-21:0); catalysed by CDP-diacylglycerol--glycerol-3-phosphate 3-phosphatidyltransferase, mitochondrial (PGS1); EC 2.7.8.5
6. Water + PGP(i-12:0/i-21:0) => Phosphate + PG(i-12:0/i-21:0); catalysed by Phosphatidylglycerophosphatase and protein-tyrosine phosphatase 1 (PTPMT1)
7. CDP-DG(i-24:0/i-19:0) + PG(i-12:0/i-21:0) => Cytidine monophosphate + CL(i-12:0/i-21:0/i-24:0/i-19:0); catalysed by Cardiolipin synthase (CRLS1)

Linked pathways
Glycolysis via Dihydroxyacetone phosphate

References
PMID 16678169, PMID 21173190, PMID 22409430, PMID 18238778, PMID 16460752, PMID 24549054, PMID 7772607, PMID 14702039, PMID 17974005